Cardiolipin Biosynthesis CL(20:4(5Z,8Z,11Z,14Z)/20:2(11Z,14Z)/18:0/16:0) (SMP0247021)

Organism: Homo sapiens
Category: Metabolite Pathway / Metabolic

Summary:
Cardiolipin (CL) is an important component of the inner mitochondrial membrane where it constitutes about 20% of the total lipid composition. It is essential for the optimal function of numerous enzymes that are involved in mitochondrial energy metabolism (Wikipedia). Cardiolipin biosynthesis occurs mainly in the mitochondria, but there also exists an alternative synthesis route for CDP-diacylglycerol that takes place in the endoplasmic reticulum. This second route may supplement this pathway. All membrane-localized enzymes are coloured dark green in the image. First, dihydroxyacetone phosphate (or glycerone phosphate) from glycolysis is used by the cytosolic enzyme glycerol-3-phosphate dehydrogenase [NAD(+)] to synthesize sn-glycerol 3-phosphate. Second, the mitochondrial outer membrane enzyme glycerol-3-phosphate acyltransferase esterifies an acyl-group to the sn-1 position of sn-glycerol 3-phosphate to form 1-acyl-sn-glycerol 3-phosphate (lysophosphatidic acid or LPA). Third, the enzyme 1-acyl-sn-glycerol-3-phosphate acyltransferase converts LPA into phosphatidic acid (PA or 1,2-diacyl-sn-glycerol 3-phosphate) by esterifying an acyl-group to the sn-2 position of the glycerol backbone. PA is then transferred to the inner mitochondrial membrane to continue cardiolipin synthesis. Fourth, magnesium-dependent phosphatidate cytidylyltransferase catalyzes the conversion of PA into CDP-diacylglycerol. Fifth, CDP-diacylglycerol--glycerol-3-phosphate 3-phosphatidyltransferase synthesizes phosphatidylglycerophosphate (PGP). Sixth, phosphatidylglycerophosphatase and protein-tyrosine phosphatase dephosphorylates PGP to form phosphatidylglycerol (PG). Last, cardiolipin synthase catalyzes the synthesis of cardiolipin by transferring a phosphatidyl group from a second CDP-diacylglycerol to PG. It requires a divalent metal cation cofactor.

Reactions among these elements:
1. Dihydroxyacetone phosphate + NADH => Glycerol 3-phosphate + NAD; catalyst: Glycerol-3-phosphate dehydrogenase [NAD(+)], cytoplasmic (GPD1)
2. Arachidonyl-CoA + Glycerol 3-phosphate => Coenzyme A + LysoPA(20:4(5Z,8Z,11Z,14Z)/0:0); catalyst: Glycerol-3-phosphate acyltransferase (GPAM)
3. LysoPA(20:4(5Z,8Z,11Z,14Z)/0:0) + Eicosadienoyl-CoA => PA(20:4(5Z,8Z,11Z,14Z)/20:2(11Z,14Z)) + Coenzyme A; catalyst: 1-Acyl-sn-glycerol-3-phosphate acyltransferase epsilon (AGPAT5)
4. Cytidine triphosphate + PA(20:4(5Z,8Z,11Z,14Z)/20:2(11Z,14Z)) => Pyrophosphate + CDP-DG(20:4(5Z,8Z,11Z,14Z)/20:2(11Z,14Z)); catalyst: Phosphatidate cytidylyltransferase 2 (CDS2)
5. CDP-DG(20:4(5Z,8Z,11Z,14Z)/20:2(11Z,14Z)) + Glycerol 3-phosphate => PGP(20:4(5Z,8Z,11Z,14Z)/20:2(11Z,14Z)) + Cytidine monophosphate; catalyst: CDP-diacylglycerol--glycerol-3-phosphate 3-phosphatidyltransferase, mitochondrial (PGS1)

Proteins:
Glycerol-3-phosphate dehydrogenase [NAD(+)], cytoplasmic (GPD1, P21695); 1-Acyl-sn-glycerol-3-phosphate acyltransferase epsilon (AGPAT5, Q9NUQ2); Phosphatidate cytidylyltransferase 2 (CDS2, O95674); CDP-diacylglycerol--glycerol-3-phosphate 3-phosphatidyltransferase, mitochondrial (PGS1, Q32NB8); Phosphatidylglycerophosphatase and protein-tyrosine phosphatase 1 (PTPMT1, Q8WUK0); Cardiolipin synthase (CRLS1, Q9UJA2); Glycerol-3-phosphate acyltransferase

Genes in the diagram:
GPAM

Metabolites:
Arachidonyl-CoA; CDP-DG(18:0/16:0); CDP-DG(20:4(5Z,8Z,11Z,14Z)/20:2(11Z,14Z)); Coenzyme A; Cytidine monophosphate; Cytidine triphosphate; Dihydroxyacetone phosphate; Eicosadienoyl-CoA; Glycerol 3-phosphate; Hydrogen Ion; LysoPA(20:4(5Z,8Z,11Z,14Z)/0:0); NAD; NADH; PA(20:4(5Z,8Z,11Z,14Z)/20:2(11Z,14Z)); PG(16:0/16:0); PGP(20:4(5Z,8Z,11Z,14Z)/20:2(11Z,14Z)); Phosphate; Pyrophosphate; Water

References:
PMID 16678169, PMID 21173190, PMID 22409430, PMID 18238778, PMID 16460752, PMID 24549054, PMID 7772607, PMID 14702039, PMID 17974005